Glutathione metabolism - Pseudomonas sp. ML2-2023-3
KEGG pathway psml00480
Organism: Pseudomonas sp. ML2-2023-3 (Prokaryotes > Bacteria > other Gammaproteobacteria > Pseudomonas)
Projected from a reference pathway through KEGG orthologs, so not all of it need apply to this organism.
Only part of this genome's gene assignments is listed here.
Class: Metabolism > Metabolism of other amino acids

Glutathione biosynthesis, glutamate => glutathione (module M00118, complete in this genome):
(1) L-Glutamate => gamma-L-Glutamyl-L-cysteine. ATP + L-Glutamate + L-Cysteine <=> ADP + Orthophosphate + gamma-L-Glutamyl-L-cysteine (R00894, EC 6.3.2.2). Catalysed by glutamate---cysteine ligase: gshA (V6P94_01680).
(2) gamma-L-Glutamyl-L-cysteine => Glutathione. ATP + gamma-L-Glutamyl-L-cysteine + Glycine <=> ADP + Orthophosphate + Glutathione (R00497, EC 6.3.2.3). Catalysed by glutathione synthase: gshB (V6P94_04525).

Further reactions:
5-Oxoproline => L-Glutamate. ATP + 5-Oxoproline + 2 H2O <=> ADP + Orthophosphate + L-Glutamate (R00251, EC 3.5.2.9). Catalysed by 5-oxoprolinase (ATP-hydrolysing) subunit A: V6P94_20165.
NADPH + Glutathione disulfide => NADP+ + Glutathione. 2 Glutathione + NADP+ <=> Glutathione disulfide + NADPH + H+ (R00115, EC 1.8.1.7). Catalysed by glutathione reductase (NADPH): gorA (V6P94_15930).
Glutathione => Glutathione disulfide. Hydrogen peroxide + 2 Glutathione <=> Glutathione disulfide + 2 H2O (R00274, EC 1.11.1.9). Catalysed by glutathione peroxidase: V6P94_09260, V6P94_23020.
Glutathione => Cys-Gly + L-Glutamate. Glutathione + H2O <=> Cys-Gly + L-Glutamate (R00494, EC 3.4.19.13). Catalysed by gamma-glutamyltranspeptidase / glutathione hydrolase: ggt (V6P94_16250), ggt (V6P94_24375).
Cys-Gly => Glycine + L-Cysteine. Cys-Gly + H2O <=> L-Cysteine + Glycine (R00899, EC 3.4.11.2). Catalysed by aminopeptidase N: pepN (V6P94_17095).
Glutathione + L-Amino acid => (5-L-Glutamyl)-L-amino acid + Cys-Gly. Glutathione + L-Amino acid <=> Cys-Gly + (5-L-Glutamyl)-L-amino acid (R01262, EC 2.3.2.2). Catalysed by gamma-glutamyltranspeptidase / glutathione hydrolase: ggt.
R-S-Glutathione => R-S-Cysteinylglycine + L-Glutamate. R-S-Glutathione + H2O <=> R-S-Cysteinylglycine + L-Glutamate (R03916, EC 2.3.2.2). Catalysed by gamma-glutamyltranspeptidase / glutathione hydrolase: ggt.
R-S-Cysteinylglycine => S-Substituted L-cysteine + Glycine. R-S-Cysteinylglycine + H2O <=> S-Substituted L-cysteine + Glycine (R04951, EC 3.4.11.2). Catalysed by aminopeptidase N: pepN.
Glutathione <=> Cys-Gly + 5-Oxoproline (R11861, EC 4.3.2.7). Catalysed by glutathione-specific gamma-glutamylcyclotransferase: V6P94_02320.
NADP+ => NADPH. 6-Phospho-D-gluconate + NADP+ <=> D-Ribulose 5-phosphate + CO2 + NADPH + H+ (R01528, EC 1.1.1.44). Catalysed by 6-phosphogluconate dehydrogenase: gnd (V6P94_20370).
NADP+ => NADPH. beta-D-Glucose 6-phosphate + NADP+ <=> D-Glucono-1,5-lactone 6-phosphate + NADPH + H+ (R02736, EC 1.1.1.363, 1.1.1.49). Catalysed by glucose-6-phosphate 1-dehydrogenase: zwf (V6P94_20365), zwf (V6P94_21675).

Modules complete in this genome:
Glutathione biosynthesis, glutamate => glutathione (M00118)
